# Microbial metabolism in diverse environments - Streptomyces angustmyceticus (part 1 of 2)
KEGG pathway sanu01120
Organism: Streptomyces angustmyceticus (Prokaryotes > Bacteria > Actinomycetota > Streptomyces)
Derived from the reference map by orthology, which does not show that the pathway is active here.
Class: Pathway map

Pentose phosphate pathway (Pentose phosphate cycle) (module M00004, complete in this genome):
(1) beta-D-Glucose 6-phosphate <=> D-Glucono-1,5-lactone 6-phosphate. beta-D-Glucose 6-phosphate + NADP+ <=> D-Glucono-1,5-lactone 6-phosphate + NADPH + H+ (R02736, EC 1.1.1.363, 1.1.1.49). Catalysed by glucose-6-phosphate 1-dehydrogenase: zwf (K7396_27265). Alternatively: beta-D-Glucose 6-phosphate + NAD+ <=> D-Glucono-1,5-lactone 6-phosphate + NADH + H+ (R10907, EC 1.1.1.363). Catalysed by glucose-6-phosphate 1-dehydrogenase: zwf.
(2) D-Glucono-1,5-lactone 6-phosphate <=> 6-Phospho-D-gluconate. D-Glucono-1,5-lactone 6-phosphate + H2O <=> 6-Phospho-D-gluconate (R02035, EC 3.1.1.31). Catalysed by 6-phosphogluconolactonase: pgl (K7396_27255); 6-phosphogluconolactonase: K7396_05980.
(3) 6-Phospho-D-gluconate <=> D-Ribulose 5-phosphate. 6-Phospho-D-gluconate + NADP+ <=> D-Ribulose 5-phosphate + CO2 + NADPH + H+ (R01528, EC 1.1.1.44). Catalysed by 6-phosphogluconate dehydrogenase: gnd (K7396_17770). Alternatively: 6-Phospho-D-gluconate + NAD+ <=> D-Ribulose 5-phosphate + CO2 + NADH + H+ (R10221, EC 1.1.1.343). Catalysed by 6-phosphogluconate dehydrogenase: gnd.
(4) D-Ribulose 5-phosphate <=> D-Xylulose 5-phosphate (R01529, EC 5.1.3.1). Catalysed by ribulose-phosphate 3-epimerase: rpe (K7396_29725).
(5) From the product of step 3: D-Ribulose 5-phosphate <=> D-Ribose 5-phosphate. D-Ribose 5-phosphate <=> D-Ribulose 5-phosphate (R01056, EC 5.3.1.6). Catalysed by ribose 5-phosphate isomerase B: K7396_23870.
(6) D-Ribose 5-phosphate + D-Xylulose 5-phosphate <=> Sedoheptulose 7-phosphate + D-Glyceraldehyde 3-phosphate. Sedoheptulose 7-phosphate + D-Glyceraldehyde 3-phosphate <=> D-Ribose 5-phosphate + D-Xylulose 5-phosphate (R01641, EC 2.2.1.1). Catalysed by transketolase: tkt (K7396_27275).
(7) Sedoheptulose 7-phosphate + D-Glyceraldehyde 3-phosphate <=> D-Erythrose 4-phosphate + D-Fructose 6-phosphate (R08575, EC 2.2.1.2). Catalysed by transaldolase: tal (K7396_27270).
(8) D-Erythrose 4-phosphate + D-Xylulose 5-phosphate <=> D-Fructose 6-phosphate + D-Glyceraldehyde 3-phosphate. D-Fructose 6-phosphate + D-Glyceraldehyde 3-phosphate <=> D-Erythrose 4-phosphate + D-Xylulose 5-phosphate (R01067, EC 2.2.1.1). Catalysed by transketolase: tkt.
(9) D-Fructose 6-phosphate <=> alpha-D-Glucose 6-phosphate. alpha-D-Glucose 6-phosphate <=> D-Fructose 6-phosphate (R13199, EC 5.3.1.9). Catalysed by glucose-6-phosphate isomerase: pgi (K7396_27250).
(10) alpha-D-Glucose 6-phosphate <=> beta-D-Glucose 6-phosphate (R02739, EC 5.3.1.9). Catalysed by glucose-6-phosphate isomerase: pgi.

Ectoine biosynthesis, aspartate => ectoine (module M00033, complete in this genome):
(1) L-Aspartate <=> 4-Phospho-L-aspartate. ATP + L-Aspartate <=> ADP + 4-Phospho-L-aspartate (R00480, EC 2.7.2.4). Catalysed by aspartate kinase: K7396_16600.
(2) 4-Phospho-L-aspartate <=> L-Aspartate 4-semialdehyde. L-Aspartate 4-semialdehyde + Orthophosphate + NADP+ <=> 4-Phospho-L-aspartate + NADPH + H+ (R02291, EC 1.2.1.11). Catalysed by aspartate-semialdehyde dehydrogenase: K7396_16595, K7396_23820.
(3) L-Aspartate 4-semialdehyde <=> L-2,4-Diaminobutanoate. L-Glutamate + L-Aspartate 4-semialdehyde <=> 2-Oxoglutarate + L-2,4-Diaminobutanoate (R06977, EC 2.6.1.76). Catalysed by diaminobutyrate-2-oxoglutarate transaminase: K7396_09490, ectB (K7396_27470).
(4) L-2,4-Diaminobutanoate <=> N(gamma)-Acetyldiaminobutyrate. L-2,4-Diaminobutanoate + Acetyl-CoA <=> N(gamma)-Acetyldiaminobutyrate + CoA (R06978, EC 2.3.1.178). Catalysed by L-2,4-diaminobutyric acid acetyltransferase: ectA (K7396_27475).
(5) N(gamma)-Acetyldiaminobutyrate <=> Ectoine. N(gamma)-Acetyldiaminobutyrate <=> H2O + Ectoine (R06979, EC 4.2.1.108). Catalysed by L-ectoine synthase: K7396_27465.

Assimilatory sulfate reduction, sulfate => H2S (module M00176, complete in this genome):
(1) Sulfate <=> Adenylyl sulfate. ATP + Sulfate <=> Diphosphate + Adenylyl sulfate (R00529, EC 2.7.7.4). Catalysed by sulfate adenylyltransferase subunit 1: K7396_08255; sulfate adenylyltransferase subunit 2: cysD (K7396_08250).
(2) Adenylyl sulfate <=> 3'-Phosphoadenylyl sulfate. ATP + Adenylyl sulfate <=> ADP + 3'-Phosphoadenylyl sulfate (R00509, EC 2.7.1.25). Catalysed by adenylylsulfate kinase: cysC (K7396_08245), K7396_33630.
(3) 3'-Phosphoadenylyl sulfate <=> Sulfite. Thioredoxin + 3'-Phosphoadenylyl sulfate <=> Thioredoxin disulfide + Sulfite + Adenosine 3',5'-bisphosphate (R02021, EC 1.8.4.8). Catalysed by phosphoadenosine phosphosulfate reductase: K7396_08240.
(4) Sulfite <=> Hydrogen sulfide. Hydrogen sulfide + 3 NADP+ + 3 H2O <=> Sulfite + 3 NADPH + 3 H+ (R00858, EC 1.8.1.2). Catalysed by sulfite reductase (NADPH) flavoprotein alpha-component: K7396_30720. Alternatively: Hydrogen sulfide + 6 Oxidized ferredoxin + 3 H2O <=> Sulfite + 6 Reduced ferredoxin + 6 H+ (R00859, EC 1.8.7.1). Catalysed by sulfite reductase (ferredoxin): K7396_08230.

Phosphate acetyltransferase-acetate kinase pathway, acetyl-CoA => acetate (module M00579, complete in this genome):
(1) Acetyl-CoA <=> Acetyl phosphate. Acetyl-CoA + Orthophosphate <=> CoA + Acetyl phosphate (R00230, EC 2.3.1.8). Catalysed by phosphate acetyltransferase: pta (K7396_11245).
(2) Acetyl phosphate <=> Acetate. ATP + Acetate <=> ADP + Acetyl phosphate (R00315, EC 2.7.2.1). Catalysed by acetate kinase: K7396_11250.

Reductive citrate cycle (Arnon-Buchanan cycle) (module M00173, partly present):
(1) Acetyl-CoA <=> Pyruvate. 2 Reduced ferredoxin + Acetyl-CoA + CO2 + 2 H+ <=> 2 Oxidized ferredoxin + Pyruvate + CoA (R01196, EC 1.2.7.11). Catalysed by 2-oxoglutarate/2-oxoacid ferredoxin oxidoreductase subunit alpha: K7396_19985; 2-oxoglutarate/2-oxoacid ferredoxin oxidoreductase subunit beta: K7396_19980.
(2) Pyruvate <=> Phosphoenolpyruvate. ATP + Pyruvate + Orthophosphate <=> AMP + Phosphoenolpyruvate + Diphosphate (R00206, EC 2.7.9.1). Catalysed by pyruvate, orthophosphate dikinase: ppdK (K7396_24505).
(3) Phosphoenolpyruvate <=> Oxaloacetate. Reaction R00345. No gene is listed for this step.
  Alternative to steps 2-3: Pyruvate <=> Oxaloacetate. ATP + Pyruvate + HCO3- <=> ADP + Orthophosphate + Oxaloacetate (R00344, EC 6.4.1.1). Catalysed by pyruvate carboxylase: K7396_33125.
(4) Oxaloacetate <=> (S)-Malate. (S)-Malate + NAD+ <=> Oxaloacetate + NADH + H+ (R00342, EC 1.1.1.37). Catalysed by malate dehydrogenase: K7396_14160.
(5) (S)-Malate <=> Fumarate. (S)-Malate <=> Fumarate + H2O (R01082, EC 4.2.1.2). Catalysed by fumarate hydratase, class I: K7396_12920; fumarate hydratase, class II: K7396_12960.
(6) Fumarate <=> Succinate. Quinone + Succinate <=> Hydroquinone + Fumarate (R02164, EC 1.3.5.1). Catalysed by succinate dehydrogenase flavoprotein subunit: K7396_12750, sdhA (K7396_13870), K7396_26735; succinate dehydrogenase iron-sulfur subunit: K7396_12755, K7396_13875, K7396_26730; succinate dehydrogenase cytochrome b subunit: sdhC (K7396_13860), K7396_26740; succinate dehydrogenase membrane anchor subunit: K7396_13865.
(7) Succinate <=> Succinyl-CoA. ATP + Succinate + CoA <=> ADP + Orthophosphate + Succinyl-CoA (R00405, EC 6.2.1.5). Catalysed by succinyl-CoA synthetase alpha subunit: sucD (K7396_14240); succinyl-CoA synthetase beta subunit: sucC (K7396_14245).
(8) Succinyl-CoA <=> 2-Oxoglutarate. 2 Reduced ferredoxin + Succinyl-CoA + CO2 + 2 H+ <=> 2 Oxidized ferredoxin + 2-Oxoglutarate + CoA (R01197, EC 1.2.7.11, 1.2.7.3). Catalysed by 2-oxoglutarate/2-oxoacid ferredoxin oxidoreductase subunit alpha: K7396_19985; 2-oxoglutarate/2-oxoacid ferredoxin oxidoreductase subunit beta: K7396_19980.
(9) 2-Oxoglutarate <=> Isocitrate. Isocitrate + NADP+ <=> 2-Oxoglutarate + CO2 + NADPH + H+ (R00267, EC 1.1.1.42). Catalysed by isocitrate dehydrogenase: K7396_29930.
(10) Isocitrate <=> cis-Aconitate. Isocitrate <=> cis-Aconitate + H2O (R01900, EC 4.2.1.3). Catalysed by aconitate hydratase: acnA (K7396_08660).
(11) cis-Aconitate <=> Citrate. Citrate <=> cis-Aconitate + H2O (R01325, EC 4.2.1.3). Catalysed by aconitate hydratase: acnA.
(12) Citrate <=> (3S)-Citryl-CoA. Reaction R01322. No gene is listed for this step.
(13) (3S)-Citryl-CoA <=> Oxaloacetate + Acetyl-CoA. Reaction R00354. No gene is listed for this step.

Reductive pentose phosphate cycle (Calvin cycle) (module M00165, partly present):
(1) CO2 + D-Ribulose 1,5-bisphosphate <=> 3-Phospho-D-glycerate. Reaction R00024. No gene is listed for this step.
(2) 3-Phospho-D-glycerate <=> 3-Phospho-D-glyceroyl phosphate. ATP + 3-Phospho-D-glycerate <=> ADP + 3-Phospho-D-glyceroyl phosphate (R01512, EC 2.7.2.3). Catalysed by phosphoglycerate kinase: K7396_27230.
(3) 3-Phospho-D-glyceroyl phosphate <=> D-Glyceraldehyde 3-phosphate. D-Glyceraldehyde 3-phosphate + Orthophosphate + NAD+ <=> 3-Phospho-D-glyceroyl phosphate + NADH + H+ (R01061, EC 1.2.1.12). Catalysed by glyceraldehyde 3-phosphate dehydrogenase (phosphorylating): K7396_13190, gap (K7396_27225).
(4) D-Glyceraldehyde 3-phosphate <=> Glycerone phosphate (R01015, EC 5.3.1.1). Catalysed by triosephosphate isomerase (TIM): tpiA (K7396_27235).
(5) D-Glyceraldehyde 3-phosphate + Glycerone phosphate <=> D-Fructose 1,6-bisphosphate. D-Fructose 1,6-bisphosphate <=> Glycerone phosphate + D-Glyceraldehyde 3-phosphate (R01068, EC 4.1.2.13). Catalysed by fructose-bisphosphate aldolase, class II: K7396_06450, fbaA (K7396_18955).
(6) D-Fructose 1,6-bisphosphate <=> D-Fructose 6-phosphate. D-Fructose 1,6-bisphosphate + H2O <=> D-Fructose 6-phosphate + Orthophosphate (R00762, EC 3.1.3.11). Catalysed by fructose-1,6-bisphosphatase II: glpX (K7396_12905).
(7) D-Fructose 6-phosphate + D-Glyceraldehyde 3-phosphate <=> D-Erythrose 4-phosphate + D-Xylulose 5-phosphate. Reaction R01067 (tkt), as in step 8 of module M00004.
(8) D-Erythrose 4-phosphate + Glycerone phosphate <=> Sedoheptulose 1,7-bisphosphate. Sedoheptulose 1,7-bisphosphate <=> Glycerone phosphate + D-Erythrose 4-phosphate (R01829, EC 4.1.2.13). Catalysed by fructose-bisphosphate aldolase, class II: K7396_06450, fbaA.
(9) From the product of step 7: D-Erythrose 4-phosphate + D-Fructose 6-phosphate <=> Sedoheptulose 7-phosphate + D-Glyceraldehyde 3-phosphate. Reaction R08575 (tal), as in step 7 of module M00004.
(10) From the product of step 8: Sedoheptulose 1,7-bisphosphate <=> Sedoheptulose 7-phosphate. Reaction R01845. No gene is listed for this step.
(11) Sedoheptulose 7-phosphate + D-Glyceraldehyde 3-phosphate <=> D-Ribose 5-phosphate + D-Xylulose 5-phosphate. Reaction R01641 (tkt), as in step 6 of module M00004.
(12) D-Ribose 5-phosphate <=> D-Ribulose 5-phosphate. Reaction R01056 (K7396_23870), as in step 5 of module M00004.
(13) From the product of step 11: D-Xylulose 5-phosphate <=> D-Ribulose 5-phosphate. Reaction R01529 (rpe), as in step 4 of module M00004.
(14) D-Ribulose 5-phosphate <=> D-Ribulose 1,5-bisphosphate. Reaction R01523. No gene is listed for this step.

Methylaspartate cycle (module M00740, partly present):
(1) Oxaloacetate + Acetyl-CoA <=> Citrate. Citrate + CoA <=> Acetyl-CoA + H2O + Oxaloacetate (R00351, EC 2.3.3.1). Catalysed by citrate synthase: K7396_09315, K7396_09320, K7396_14520, K7396_23445.
(2) Citrate <=> cis-Aconitate. Reaction R01325 (acnA), as in step 11 of module M00173.
(3) cis-Aconitate <=> Isocitrate. Reaction R01900 (acnA), as in step 10 of module M00173.
(4) Isocitrate <=> Oxalosuccinate. Isocitrate + NADP+ <=> Oxalosuccinate + NADPH + H+ (R01899, EC 1.1.1.42). Catalysed by isocitrate dehydrogenase: K7396_29930.
(5) Oxalosuccinate <=> 2-Oxoglutarate. Oxalosuccinate <=> 2-Oxoglutarate + CO2 (R00268, EC 1.1.1.42). Catalysed by isocitrate dehydrogenase: K7396_29930.
(6) 2-Oxoglutarate <=> L-Glutamate. L-Glutamate + NADP+ + H2O <=> 2-Oxoglutarate + Ammonia + NADPH + H+ (R00248, EC 1.4.1.13, 1.4.1.3, 1.4.1.4). Catalysed by glutamate dehydrogenase (NAD(P)+): K7396_01195; glutamate dehydrogenase (NADP+): gdhA (K7396_10935); glutamate synthase (NADPH) large chain: gltB (K7396_26820); glutamate synthase (NADPH) small chain: K7396_26825, K7396_30575.
(7) L-Glutamate <=> L-threo-3-Methylaspartate. L-threo-3-Methylaspartate <=> L-Glutamate (R00262, EC 5.4.99.1). Catalysed by methylaspartate mutase sigma subunit: K7396_07635; methylaspartate mutase epsilon subunit: K7396_07640.
(8) L-threo-3-Methylaspartate <=> Mesaconate. Reaction R03696. No gene is listed for this step.
(9) Mesaconate <=> 2-Methylfumaryl-CoA. Reaction R10904. No gene is listed for this step.
(10) 2-Methylfumaryl-CoA <=> L-erythro-3-Methylmalyl-CoA. Reaction R05076. No gene is listed for this step.
(11) L-erythro-3-Methylmalyl-CoA <=> Glyoxylate. Propanoyl-CoA + Glyoxylate <=> L-erythro-3-Methylmalyl-CoA (R00934, EC 4.1.3.24). Catalysed by malyl-CoA/(S)-citramalyl-CoA lyase: K7396_01540.
(12) Glyoxylate + Acetyl-CoA <=> L-Malyl-CoA. L-Malyl-CoA <=> Acetyl-CoA + Glyoxylate (R00473, EC 4.1.3.24). Catalysed by malyl-CoA/(S)-citramalyl-CoA lyase: K7396_01540.
(13) L-Malyl-CoA <=> (S)-Malate. Reaction R10612. No gene is listed for this step.
(14) (S)-Malate <=> Oxaloacetate. Reaction R00342 (K7396_14160), as in step 4 of module M00173.

Lysine degradation, bacteria, L-lysine => glutarate => succinate/acetyl-CoA (module M00957, partly present):
(1) L-Lysine <=> 5-Aminopentanamide. L-Lysine + Oxygen <=> 5-Aminopentanamide + CO2 + H2O (R00449, EC 1.13.12.2). Catalysed by lysine 2-monooxygenase: K7396_29765.
(2) 5-Aminopentanamide <=> 5-Aminopentanoate. 5-Aminopentanamide + H2O <=> 5-Aminopentanoate + Ammonia (R02273, EC 3.5.1.30). Catalysed by 5-aminopentanamidase: K7396_29760.
(3) 5-Aminopentanoate <=> 5-Oxopentanoate. 5-Aminopentanoate + 2-Oxoglutarate <=> 5-Oxopentanoate + L-Glutamate (R02274, EC 2.6.1.48). Catalysed by 4-aminobutyrate aminotransferase / (S)-3-amino-2-methylpropionate transaminase / 5-aminovalerate transaminase: gabT (K7396_10065).
(4) 5-Oxopentanoate <=> Glutarate. 5-Oxopentanoate + NAD+ + H2O <=> Glutarate + NADH + H+ (R02401, EC 1.2.1.20). Catalysed by succinate-semialdehyde dehydrogenase / glutarate-semialdehyde dehydrogenase: K7396_06020, K7396_14395, K7396_18420.
(5) Glutarate + 2-Oxoglutarate <=> (S)-2-Hydroxyglutarate + Succinate. Reaction R12216. No gene is listed for this step.
(6) (S)-2-Hydroxyglutarate <=> 2-Oxoglutarate. (S)-2-Hydroxyglutarate + Quinone <=> 2-Oxoglutarate + Hydroquinone (R12217, EC 1.1.5.13). Catalysed by (S)-2-hydroxyglutarate dehydrogenase: lhgO (K7396_19330).
(7) From the product of step 4: Glutarate <=> Glutaryl-CoA. Reaction R13035. No gene is listed for this step.
(8) Glutaryl-CoA <=> Crotonoyl-CoA. Glutaryl-CoA + Electron-transferring flavoprotein <=> Crotonoyl-CoA + Reduced electron-transferring flavoprotein + CO2 (R02488, EC 1.3.8.6). Catalysed by glutaryl-CoA dehydrogenase: K7396_28120.
(9) Crotonoyl-CoA <=> (S)-3-Hydroxybutanoyl-CoA. (S)-3-Hydroxybutanoyl-CoA <=> Crotonoyl-CoA + H2O (R03026, EC 4.2.1.17). Catalysed by enoyl-CoA hydratase: K7396_11135; 3-hydroxyacyl-CoA dehydrogenase / enoyl-CoA hydratase / 3-hydroxybutyryl-CoA epimerase: K7396_06395, K7396_32840.
(10) (S)-3-Hydroxybutanoyl-CoA <=> Acetoacetyl-CoA. (S)-3-Hydroxybutanoyl-CoA + NAD+ <=> Acetoacetyl-CoA + NADH + H+ (R01975, EC 1.1.1.35). Catalysed by 3-hydroxyacyl-CoA dehydrogenase / enoyl-CoA hydratase / 3-hydroxybutyryl-CoA epimerase: K7396_06395, K7396_32840.
(11) Acetoacetyl-CoA <=> Acetyl-CoA. 2 Acetyl-CoA <=> CoA + Acetoacetyl-CoA (R00238, EC 2.3.1.16, 2.3.1.9). Catalysed by acetyl-CoA C-acetyltransferase: K7396_06400, K7396_11400, K7396_21885, K7396_25295, K7396_30905, K7396_32190, K7396_32845; acetyl-CoA acyltransferase: K7396_08580, K7396_25405.

Phenylacetate degradation, phenylaxetate => acetyl-CoA/succinyl-CoA (module M00878, partly present):
(1) Phenylacetic acid <=> Phenylacetyl-CoA. ATP + Phenylacetic acid + CoA <=> AMP + Diphosphate + Phenylacetyl-CoA (R02539, EC 6.2.1.30). Catalysed by phenylacetate-CoA ligase: paaF (K7396_30870).
(2) Phenylacetyl-CoA <=> 2-(1,2-Epoxy-1,2-dihydrophenyl)acetyl-CoA. Phenylacetyl-CoA + Oxygen + NADPH + H+ <=> 2-(1,2-Epoxy-1,2-dihydrophenyl)acetyl-CoA + H2O + NADP+ (R09838, EC 1.14.13.149). Catalysed by ring-1,2-phenylacetyl-CoA epoxidase subunit PaaA: paaA (K7396_17975); ring-1,2-phenylacetyl-CoA epoxidase subunit PaaB: paaB (K7396_17970); ring-1,2-phenylacetyl-CoA epoxidase subunit PaaC: paaC (K7396_17965); ring-1,2-phenylacetyl-CoA epoxidase subunit PaaD: paaJ (K7396_17960); ring-1,2-phenylacetyl-CoA epoxidase subunit PaaE: K7396_17955.
(3) 2-(1,2-Epoxy-1,2-dihydrophenyl)acetyl-CoA <=> 2-Oxepin-2(3H)-ylideneacetyl-CoA (R09837, EC 5.3.3.18). Catalysed by 2-(1,2-epoxy-1,2-dihydrophenyl)acetyl-CoA isomerase: K7396_12565, K7396_20630.
(4) 2-Oxepin-2(3H)-ylideneacetyl-CoA <=> 3-Oxo-5,6-dehydrosuberyl-CoA semialdehyde. Reaction R09836. No gene is listed for this step.
(5) 3-Oxo-5,6-dehydrosuberyl-CoA semialdehyde <=> 3-Oxo-5,6-dehydrosuberyl-CoA. Reaction R09820. No gene is listed for this step.
(6) 3-Oxo-5,6-dehydrosuberyl-CoA <=> 5-Carboxy-2-pentenoyl-CoA. 3-Oxo-5,6-dehydrosuberyl-CoA + CoA <=> 5-Carboxy-2-pentenoyl-CoA + Acetyl-CoA (R09839, EC 2.3.1.223). Catalysed by 2-(1,2-epoxy-1,2-dihydrophenyl)acetyl-CoA isomerase: K7396_12565, K7396_20630.
(7) 5-Carboxy-2-pentenoyl-CoA <=> (3S)-3-Hydroxyadipyl-CoA. 5-Carboxy-2-pentenoyl-CoA + H2O <=> (3S)-3-Hydroxyadipyl-CoA (R06942, EC 4.2.1.17). Catalysed by enoyl-CoA hydratase: K7396_11135; 3-hydroxyacyl-CoA dehydrogenase / enoyl-CoA hydratase / 3-hydroxybutyryl-CoA epimerase: K7396_06395, K7396_32840.
(8) (3S)-3-Hydroxyadipyl-CoA <=> 3-Oxoadipyl-CoA. (3S)-3-Hydroxyadipyl-CoA + NAD+ <=> 3-Oxoadipyl-CoA + NADH + H+ (R06941, EC 1.1.1.157, 1.1.1.35). Catalysed by 3-hydroxybutyryl-CoA dehydrogenase: K7396_01725, K7396_06900, K7396_11470, K7396_18000, K7396_29005; 3-hydroxyacyl-CoA dehydrogenase / enoyl-CoA hydratase / 3-hydroxybutyryl-CoA epimerase: K7396_06395, K7396_32840.
(9) 3-Oxoadipyl-CoA <=> Succinyl-CoA. Succinyl-CoA + Acetyl-CoA <=> CoA + 3-Oxoadipyl-CoA (R00829, EC 2.3.1.16). Catalysed by acetyl-CoA acyltransferase: K7396_08580, K7396_25405.

Formaldehyde assimilation, serine pathway (module M00346, partly present):
(1) Glycine <=> L-Serine. 5,10-Methylenetetrahydrofolate + Glycine + H2O <=> Tetrahydrofolate + L-Serine (R00945, EC 2.1.2.1). Catalysed by glycine hydroxymethyltransferase: K7396_11045, K7396_11555, K7396_13965.
(2) L-Serine <=> Hydroxypyruvate. Reaction R00588. No gene is listed for this step.
(3) Hydroxypyruvate <=> D-Glycerate. D-Glycerate + NAD+ <=> Hydroxypyruvate + NADH + H+ (R01388, EC 1.1.1.29). Catalysed by glycerate dehydrogenase: K7396_13250.
(4) D-Glycerate <=> 2-Phospho-D-glycerate. D-Glycerate + ATP <=> 2-Phospho-D-glycerate + ADP (R08572, EC 2.7.1.165). Catalysed by glycerate 2-kinase: K7396_06945.
(5) 2-Phospho-D-glycerate <=> Phosphoenolpyruvate. 2-Phospho-D-glycerate <=> Phosphoenolpyruvate + H2O (R00658, EC 4.2.1.11). Catalysed by enolase 1/2/3: eno (K7396_21805).
(6) Phosphoenolpyruvate <=> Oxaloacetate. Reaction R00345. No gene is listed for this step.
(7) Oxaloacetate <=> (S)-Malate. Reaction R00342 (K7396_14160), as in step 4 of module M00173.
(8) (S)-Malate <=> L-Malyl-CoA. Reaction R01256. No gene is listed for this step.
(9) L-Malyl-CoA <=> Glyoxylate. Reaction R00473 (K7396_01540), as in step 12 of module M00740.
(10) Glyoxylate <=> Glycine. Reaction R00588. No gene is listed for this step.

F420 biosynthesis, archaea (module M00378, partly present):
(1) 5-Amino-6-(1-D-ribitylamino)uracil <=> 5-Amino-5-(4-hydroxybenzyl)-6-(D-ribitylimino)-5,6-dihydrouracil. 5-Amino-6-(1-D-ribitylamino)uracil + L-Tyrosine + S-Adenosyl-L-methionine <=> 5-Amino-5-(4-hydroxybenzyl)-6-(D-ribitylimino)-5,6-dihydrouracil + Iminoglycine + L-Methionine + 5'-Deoxyadenosine (R12161, EC 2.5.1.147). Catalysed by FO synthase: K7396_20810.
(2) 5-Amino-5-(4-hydroxybenzyl)-6-(D-ribitylimino)-5,6-dihydrouracil <=> 7,8-Didemethyl-8-hydroxy-5-deazariboflavin. 5-Amino-5-(4-hydroxybenzyl)-6-(D-ribitylimino)-5,6-dihydrouracil + S-Adenosyl-L-methionine <=> 7,8-Didemethyl-8-hydroxy-5-deazariboflavin + Ammonia + L-Methionine + 5'-Deoxyadenosine (R12162, EC 4.3.1.32). Catalysed by FO synthase: K7396_20810.
(3) New starting compound: (2S)-2-Phospholactate <=> (2S)-Lactyl-2-diphospho-5'-guanosine. (2S)-2-Phospholactate + GTP <=> (2S)-Lactyl-2-diphospho-5'-guanosine + Diphosphate (R09397, EC 2.7.7.68). Catalysed by 2-phospho-L-lactate/phosphoenolpyruvate guanylyltransferase: cofC (K7396_10495).
(4) (2S)-Lactyl-2-diphospho-5'-guanosine + 7,8-Didemethyl-8-hydroxy-5-deazariboflavin <=> Coenzyme F420-0. 7,8-Didemethyl-8-hydroxy-5-deazariboflavin + (2S)-Lactyl-2-diphospho-5'-guanosine <=> Coenzyme F420-0 + GMP (R09398, EC 2.7.8.28). Catalysed by LPPG:FO 2-phospho-L-lactate transferase: cofD (K7396_22170).
(5) Coenzyme F420-0 <=> Coenzyme F420-1. Coenzyme F420-0 + GTP + L-Glutamate <=> Coenzyme F420-1 + GDP + Orthophosphate (R09399, EC 6.3.2.31). Catalysed by dehydro coenzyme F420 reductase / coenzyme F420-0:L-glutamate ligase / coenzyme F420-1:gamma-L-glutamate ligase: K7396_22165.
(6) Coenzyme F420-1 <=> Coenzyme F420. Coenzyme F420-1 + GTP + L-Glutamate <=> Coenzyme F420 + GDP + Orthophosphate (R09400, EC 6.3.2.34). Catalysed by dehydro coenzyme F420 reductase / coenzyme F420-0:L-glutamate ligase / coenzyme F420-1:gamma-L-glutamate ligase: K7396_22165.

Semi-phosphorylative Entner-Doudoroff pathway, gluconate => glycerate-3P (module M00308, partly present):
(1) D-Gluconic acid <=> 2-Dehydro-3-deoxy-D-gluconate. Reaction R01538. No gene is listed for this step.
(2) 2-Dehydro-3-deoxy-D-gluconate <=> 2-Dehydro-3-deoxy-6-phospho-D-gluconate. ATP + 2-Dehydro-3-deoxy-D-gluconate <=> ADP + 2-Dehydro-3-deoxy-6-phospho-D-gluconate (R01541, EC 2.7.1.45). Catalysed by 2-dehydro-3-deoxygluconokinase: K7396_13170, K7396_25090.
(3) 2-Dehydro-3-deoxy-6-phospho-D-gluconate <=> D-Glyceraldehyde 3-phosphate + Pyruvate (R05605, EC 4.1.2.14). Catalysed by 2-dehydro-3-deoxyphosphogluconate aldolase / (4S)-4-hydroxy-2-oxoglutarate aldolase: eda (K7396_07715), K7396_25095, eda (K7396_25475).
(4) D-Glyceraldehyde 3-phosphate <=> 3-Phospho-D-glyceroyl phosphate. Reaction R01061 (K7396_13190, gap), as in step 3 of module M00165.
(5) 3-Phospho-D-glyceroyl phosphate <=> 3-Phospho-D-glycerate. Reaction R01512 (K7396_27230), as in step 2 of module M00165.

Further reactions:
  Acetyl-CoA <=> Malonyl-CoA. ATP + Acetyl-CoA + HCO3- <=> ADP + Orthophosphate + Malonyl-CoA (R00742, EC 6.4.1.2). Catalysed by acetyl-CoA/propionyl-CoA/long-chain acyl-CoA carboxylase, biotin carboxylase, biotin carboxyl carrier protein: K7396_13570.
  3-Hydroxypropionyl-CoA <=> Propenoyl-CoA. 3-Hydroxypropionyl-CoA <=> Propenoyl-CoA + H2O (R03045, EC 4.2.1.17). Catalysed by enoyl-CoA hydratase: K7396_11135; 3-hydroxyacyl-CoA dehydrogenase / enoyl-CoA hydratase / 3-hydroxybutyryl-CoA epimerase: K7396_06395, K7396_32840.
  Propanoyl-CoA <=> (S)-Methylmalonyl-CoA. ATP + Propanoyl-CoA + HCO3- <=> ADP + Orthophosphate + (S)-Methylmalonyl-CoA (R01859, EC 6.4.1.3). Catalysed by acetyl-CoA/propionyl-CoA/long-chain acyl-CoA carboxylase, biotin carboxylase, biotin carboxyl carrier protein: K7396_13570; propionyl-CoA/long-chain acyl-CoA carboxylase carboxyl transferase subunit: K7396_13520; acyl-CoA carboxylase epsilon subunit: K7396_13525.
  (S)-Methylmalonyl-CoA <=> (R)-Methylmalonyl-CoA. (R)-Methylmalonyl-CoA <=> (S)-Methylmalonyl-CoA (R02765, EC 5.1.99.1). Catalysed by methylmalonyl-CoA/ethylmalonyl-CoA epimerase: mce (K7396_11405).
  (R)-Methylmalonyl-CoA <=> Succinyl-CoA (R00833, EC 5.4.99.2). Catalysed by methylmalonyl-CoA mutase: K7396_06535, scpA (K7396_06540); methylmalonyl-CoA mutase, N-terminal domain: K7396_13830.
  (3S)-Citramalyl-CoA <=> Acetyl-CoA + Pyruvate (R00237, EC 4.1.3.25). Catalysed by malyl-CoA/(S)-citramalyl-CoA lyase: K7396_01540.
  2-Hydroxymuconate <=> gamma-Oxalocrotonate (R03966, EC 5.3.2.6). Catalysed by 4-oxalocrotonate tautomerase: K7396_00345, K7396_28175.
  2-Hydroxy-5-methyl-cis,cis-muconate <=> 2-Oxo-5-methyl-cis-muconate (R05389, EC 5.3.2.6). Catalysed by 4-oxalocrotonate tautomerase: K7396_00345, K7396_28175.
  (2S)-Ethylmalonyl-CoA <=> (2R)-Ethylmalonyl-CoA (R09979, EC 5.1.99.1). Catalysed by methylmalonyl-CoA/ethylmalonyl-CoA epimerase: mce.
  (2R)-Ethylmalonyl-CoA <=> (2S)-Methylsuccinyl-CoA (R09292, EC 5.4.99.63). Catalysed by ethylmalonyl-CoA mutase: K7396_06915.
  L-2-Aminoadipate 6-semialdehyde <=> L-2-Aminoadipate (R13037). Catalysed by L-aminoadipate-semialdehyde dehydrogenase: K7396_01160.
  trans-Cinnamate <=> cis-3-(3-Carboxyethenyl)-3,5-cyclohexadiene-1,2-diol. trans-Cinnamate + Oxygen + NADH + H+ <=> cis-3-(3-Carboxyethenyl)-3,5-cyclohexadiene-1,2-diol + NAD+ (R06783, EC 1.14.12.19). Catalysed by 3-phenylpropionate/trans-cinnamate dioxygenase ferredoxin reductase component: K7396_04425, K7396_24725, K7396_26400; 3-phenylpropionate/trans-cinnamate dioxygenase ferredoxin component: K7396_27325, K7396_31045, K7396_32040.
  Acetate <=> Acetyl-CoA. ATP + Acetate + CoA <=> AMP + Diphosphate + Acetyl-CoA (R00235, EC 6.2.1.1). Catalysed by acetyl-CoA synthetase: K7396_07900, acs (K7396_16415), K7396_33730.
  10-Formyltetrahydrofolate <=> 5,10-Methenyltetrahydrofolate. 5,10-Methenyltetrahydrofolate + H2O <=> 10-Formyltetrahydrofolate + H+ (R01655, EC 3.5.4.9). Catalysed by methylenetetrahydrofolate dehydrogenase (NADP+) / methenyltetrahydrofolate cyclohydrolase: K7396_14200.
  5,10-Methenyltetrahydrofolate <=> 5,10-Methylenetetrahydrofolate. 5,10-Methylenetetrahydrofolate + NADP+ <=> 5,10-Methenyltetrahydrofolate + NADPH (R01220, EC 1.5.1.5). Catalysed by methylenetetrahydrofolate dehydrogenase (NADP+) / methenyltetrahydrofolate cyclohydrolase: K7396_14200.
  5,10-Methylenetetrahydrofolate <=> 5-Methyltetrahydrofolate. 5-Methyltetrahydrofolate + NAD+ <=> 5,10-Methylenetetrahydrofolate + NADH + H+ (R07168, EC 1.5.1.54). Catalysed by methylenetetrahydrofolate reductase (NADH): metF (K7396_26415).
  Cadaverine <=> 5-Aminopentanal. Cadaverine + 2-Oxoglutarate <=> 5-Aminopentanal + L-Glutamate (R12214, EC 2.6.1.82). Catalysed by putrescine aminotransferase: K7396_09020.
  Maleic acid <=> Fumarate (R01087, EC 5.2.1.1). Catalysed by maleate isomerase: K7396_08330, K7396_23120.
  (2R)-3-Sulfolactate <=> 3-Sulfopyruvate. (2R)-3-Sulfolactate + NAD+ <=> 3-Sulfopyruvate + NADH + H+ (R07136, EC 1.1.1.37). Catalysed by malate dehydrogenase: K7396_14160.
  D-Galactonate <=> 2-Dehydro-3-deoxy-D-galactonate. D-Galactonate <=> 2-Dehydro-3-deoxy-D-galactonate + H2O (R03033, EC 4.2.1.6). Catalysed by galactonate dehydratase: dgoD (K7396_25100).
  5-Carboxymethyl-2-hydroxymuconate <=> 5-Carboxy-2-oxohept-3-enedioate (R04379, EC 5.3.3.10). Catalysed by 5-carboxymethyl-2-hydroxymuconate isomerase: K7396_35185.
  Ascorbate <=> L-Ascorbate 6-phosphate. Protein N(pi)-phospho-L-histidine + Ascorbate <=> Protein histidine + L-Ascorbate 6-phosphate (R07671, EC 2.7.1.194). Catalysed by ascorbate PTS system EIIA or EIIAB component: K7396_08895; ascorbate PTS system EIIC component: K7396_08890.
  3-Oxopropanoate <=> Acetyl-CoA. 3-Oxopropanoate + CoA + NAD+ <=> Acetyl-CoA + CO2 + NADH + H+ (R00705, EC 1.2.1.18, 1.2.1.27). Catalysed by malonate-semialdehyde dehydrogenase (acetylating) / methylmalonate-semialdehyde dehydrogenase: K7396_23520.
  3-Oxopropanoate <=> Acetyl-CoA. 3-Oxopropanoate + CoA + NADP+ <=> Acetyl-CoA + CO2 + NADPH + H+ (R00706, EC 1.2.1.18). Catalysed by malonate-semialdehyde dehydrogenase (acetylating) / methylmalonate-semialdehyde dehydrogenase: K7396_23520.
  D-Fructose 6-phosphate <=> D-Fructose 1,6-bisphosphate. ATP + D-Fructose 6-phosphate <=> ADP + D-Fructose 1,6-bisphosphate (R00756, EC 2.7.1.11). Catalysed by ATP-dependent phosphofructokinase / diphosphate-dependent phosphofructokinase: K7396_02090, K7396_11240, K7396_26340.
  2-Oxo-2,3-dihydrofuran-5-acetate <=> 3-Oxoadipate. 2-Oxo-2,3-dihydrofuran-5-acetate + H2O <=> 3-Oxoadipate (R02991, EC 3.1.1.24). Catalysed by 3-oxoadipate enol-lactonase / 4-carboxymuconolactone decarboxylase: pcaC (K7396_07310).
  Nitrite <=> Ammonia. Ammonia + 3 NAD+ + 2 H2O <=> Nitrite + 3 NADH + 3 H+ (R00787, EC 1.7.1.15). Catalysed by nitrite reductase (NADH) large subunit: nirB (K7396_24610); nitrite reductase (NADH) small subunit: nirD (K7396_24605).
  Thiosulfate <=> Tetrathionate. 2 Thiosulfate + Decylubiquinone <=> Tetrathionate + Decylubiquinol (R07177, EC 1.8.5.2). Catalysed by thiosulfate dehydrogenase (quinone) large subunit: K7396_14355, K7396_16535.
  (Z)-But-2-ene-1,2,3-tricarboxylate <=> (2S,3R)-3-Hydroxybutane-1,2,3-tricarboxylate. (2S,3R)-3-Hydroxybutane-1,2,3-tricarboxylate <=> (Z)-But-2-ene-1,2,3-tricarboxylate + H2O (R04425, EC 4.2.1.99). Catalysed by aconitate hydratase A / 2-methylisocitrate dehydratase: acnA.
  Acetaldehyde <=> Acetate. Acetaldehyde + NAD+ + H2O <=> Acetate + NADH + H+ (R00710, EC 1.2.1.3). Catalysed by aldehyde dehydrogenase (NAD+): K7396_13620, K7396_15955, K7396_25335, K7396_28340.
  Acetate <=> Acetyl-CoA. ATP + Acetate + CoA <=> ADP + Acetyl-CoA + Orthophosphate (R00229, EC 6.2.1.13). Catalysed by acetate---CoA ligase (ADP-forming): K7396_01740, K7396_20635.
  Acetaldehyde <=> Acetate. Acetaldehyde + NADP+ + H2O <=> Acetate + NADPH + H+ (R00711, EC 1.2.1.-). Catalysed by aldehyde dehydrogenase: K7396_03610.
  Glycolate <=> Glyoxylate. Glycolate + Oxygen <=> Glyoxylate + Hydrogen peroxide (R00475, EC 1.1.3.15). Catalysed by glycolate dehydrogenase FAD-linked subunit: K7396_22700.
  Glycolate <=> Glyoxylate. Glycolate + Acceptor <=> Glyoxylate + Reduced acceptor (R00476, EC 1.1.99.14). Catalysed by glycolate dehydrogenase FAD-linked subunit: K7396_22700.
  Glycolate <=> Glyoxylate. Glycolate + NAD+ <=> Glyoxylate + NADH + H+ (R00717, EC 1.1.1.29). Catalysed by glycerate dehydrogenase: K7396_13250.
  Fumarate + Acetoacetate <=> 4-Fumarylacetoacetate. Acetoacetate + Fumarate <=> 4-Fumarylacetoacetate + H2O (R01364, EC 3.7.1.2). Catalysed by fumarylacetoacetase: fahA (K7396_19935).
  (S)-Malate <=> Glyoxylate. (S)-Malate + CoA <=> Acetyl-CoA + H2O + Glyoxylate (R00472, EC 2.3.3.9). Catalysed by malate synthase: aceB (K7396_07795).
  Pyruvate <=> Phosphoenolpyruvate. ATP + Pyruvate <=> ADP + Phosphoenolpyruvate (R00200, EC 2.7.1.40). Catalysed by pyruvate kinase: pyk (K7396_11255), pyk (K7396_26940).
  Phosphoenolpyruvate <=> Enolpyruvoyl-2-diphospho-5'-guanosine. Phosphoenolpyruvate + GTP <=> Enolpyruvoyl-2-diphospho-5'-guanosine + Diphosphate (R12646, EC 2.7.7.105). Catalysed by 2-phospho-L-lactate/phosphoenolpyruvate guanylyltransferase: cofC.
  Enolpyruvoyl-2-diphospho-5'-guanosine + 7,8-Didemethyl-8-hydroxy-5-deazariboflavin <=> Dehydro coenzyme F420-0. Enolpyruvoyl-2-diphospho-5'-guanosine + 7,8-Didemethyl-8-hydroxy-5-deazariboflavin <=> GMP + Dehydro coenzyme F420-0 (R12648, EC 2.7.8.28). Catalysed by LPPG:FO 2-phospho-L-lactate transferase: cofD.
  Dehydro coenzyme F420-0 <=> Coenzyme F420-0. Coenzyme F420-0 + FMN <=> Dehydro coenzyme F420-0 + Reduced FMN (R12720, EC 1.3.8.17). Catalysed by dehydro coenzyme F420 reductase / coenzyme F420-0:L-glutamate ligase / coenzyme F420-1:gamma-L-glutamate ligase: K7396_22165.
  Pyruvate <=> Acetyl-CoA. Pyruvate + CoA + NAD+ <=> Acetyl-CoA + CO2 + NADH + H+ (R00209, EC 1.2.1.104). Catalysed by pyruvate dehydrogenase E1 component: aceE (K7396_25025), aceE (K7396_26040); dihydrolipoyl dehydrogenase: lpdA (K7396_26055); pyruvate dehydrogenase E2 component (dihydrolipoyllysine-residue acetyltransferase): sucB (K7396_26050).
  Succinate semialdehyde <=> Succinate. Succinate semialdehyde + NAD+ + H2O <=> Succinate + NADH + H+ (R00713, EC 1.2.1.16). Catalysed by succinate-semialdehyde dehydrogenase / glutarate-semialdehyde dehydrogenase: K7396_06020, K7396_14395, K7396_18420.
  Succinate semialdehyde <=> Succinate. Succinate semialdehyde + NADP+ + H2O <=> Succinate + NADPH + H+ (R00714, EC 1.2.1.16, 1.2.1.79). Catalysed by succinate-semialdehyde dehydrogenase / glutarate-semialdehyde dehydrogenase: K7396_06020, K7396_14395, K7396_18420.
  (S)-3-Hydroxybutanoyl-CoA <=> Acetoacetyl-CoA. (S)-3-Hydroxybutanoyl-CoA + NADP+ <=> Acetoacetyl-CoA + NADPH + H+ (R01976, EC 1.1.1.157). Catalysed by 3-hydroxybutyryl-CoA dehydrogenase: K7396_01725, K7396_06900, K7396_11470, K7396_18000, K7396_29005.
  Oxaloacetate <=> Phosphoenolpyruvate. GTP + Oxaloacetate <=> GDP + Phosphoenolpyruvate + CO2 (R00431, EC 4.1.1.32). Catalysed by phosphoenolpyruvate carboxykinase (GTP): K7396_13210.
  Oxaloacetate <=> Phosphoenolpyruvate. ITP + Oxaloacetate <=> IDP + Phosphoenolpyruvate + CO2 (R00726, EC 4.1.1.32). Catalysed by phosphoenolpyruvate carboxykinase (GTP): K7396_13210.
  Adipate semialdehyde <=> Adipate. Adipate semialdehyde + NADP+ + H2O <=> Adipate + NADPH + H+ (R05099, EC 1.2.1.4). Catalysed by NADP-dependent aldehyde dehydrogenase: K7396_27430.
  L-Glutamate <=> L-Glutamine. 2 L-Glutamate + NADP+ <=> L-Glutamine + 2-Oxoglutarate + NADPH + H+ (R00114, EC 1.4.1.13). Catalysed by glutamate synthase (NADPH) large chain: gltB; glutamate synthase (NADPH) small chain: K7396_26825, K7396_30575.
  L-Glutamate <=> 2-Oxoglutarate. L-Glutamate + NAD+ + H2O <=> 2-Oxoglutarate + Ammonia + NADH + H+ (R00243, EC 1.4.1.2, 1.4.1.3). Catalysed by glutamate dehydrogenase (NAD(P)+): K7396_01195; glutamate dehydrogenase: K7396_22365.
  2-Oxoglutarate <=> Succinyl-CoA. 2-Oxoglutarate + CoA + NAD+ <=> Succinyl-CoA + CO2 + NADH + H+ (R08549, EC 1.2.1.105). Catalysed by dihydrolipoyl dehydrogenase: lpdA; multifunctional 2-oxoglutarate metabolism enzyme: K7396_11775.
  L-Glutamate <=> 4-Aminobutanoate. L-Glutamate <=> 4-Aminobutanoate + CO2 (R00261, EC 4.1.1.15). Catalysed by glutamate decarboxylase: K7396_15940.
  4-Aminobutanoate <=> Succinate semialdehyde. 4-Aminobutanoate + 2-Oxoglutarate <=> Succinate semialdehyde + L-Glutamate (R01648, EC 2.6.1.19). Catalysed by 4-aminobutyrate aminotransferase: K7396_07075; 4-aminobutyrate aminotransferase / (S)-3-amino-2-methylpropionate transaminase / 5-aminovalerate transaminase: gabT.
